One subsystem of AGORA2 Acinetobacter baumannii AB900, a genome-scale metabolic model of Acinetobacter baumannii AB900, version 2.01: 14 reactions and 8 genes.

1. 1-deoxy-D-xylulose 5-phosphate synthase, EC 4.1.3.37
   Glyceraldehyde 3-phosphate + H+ + Pyruvate => CO2 + 1-deoxy-D-xylulose 5-phosphate  (cytosol)
   Genes: 557601.3.2519.peg

2. 1-deoxy-D-xylulose reductoisomerase, reversible, EC 1.1.1.267
   1-deoxy-D-xylulose 5-phosphate + H+ + NADPH <=> 2-C-methyl-D-erythritol 4-phosphate + NADP+  (cytosol)
   Genes: ABBFB_RS04815

3. 2-C-methyl-D-erythritol 4-phosphate cytidylyltransferase, EC 2.7.7.60
   2-C-methyl-D-erythritol 4-phosphate + CTP + H+ => 4-(cytidine 5-diphospho)-2-C-methyl-D-erythritol + Diphosphate  (cytosol)
   Genes: ABBFB_RS18465

4. 4-(cytidine 5-diphospho)-2-C-methyl-D-erythritol kinase, EC 2.7.1.148
   4-(cytidine 5-diphospho)-2-C-methyl-D-erythritol + ATP => 2-phospho-4-(cytidine 5-diphospho)-2-C-methyl-D-erythritol + ADP + H+  (cytosol)
   Genes: ABBFB_RS02755

5. 2-C-methyl-D-erythritol 2,4-cyclodiphosphate synthase, EC 4.6.1.12
   2-phospho-4-(cytidine 5-diphospho)-2-C-methyl-D-erythritol => 2-C-methyl-D-erythritol 2,4-cyclodiphosphate + CMP  (cytosol)
   Genes: ABBFB_RS04760

6. 2C-methyl-D-erythritol 2,4 cyclodiphosphate dehydratase, EC 1.17.7.1
   2-C-methyl-D-erythritol 2,4-cyclodiphosphate + NADH => 1-hydroxy-2-methyl-2-(E)-butenyl 4-diphosphate + H2O + NAD+  (cytosol)
   Genes: ABBFB_RS00490

7. 1-hydroxy-2-methyl-2-(E)-butenyl 4-diphosphate reductase (dmpp), EC 1.17.1.2
   1-hydroxy-2-methyl-2-(E)-butenyl 4-diphosphate + H+ + NADH => Dimethylallyl diphosphate + H2O + NAD+  (cytosol)
   Genes: ABBFB_RS06410

8. 4-hydroxy-3-methylbut-2-enyl diphosphate reductase (NADP), reversible, EC 1.17.1.2
   1-hydroxy-2-methyl-2-(E)-butenyl 4-diphosphate + H+ + NADPH <=> Dimethylallyl diphosphate + H2O + NADP+  (cytosol)
   Genes: ABBFB_RS06410

9. 1-hydroxy-2-methyl-2-(E)-butenyl 4-diphosphate reductase (ipdp), EC 1.17.1.2
   1-hydroxy-2-methyl-2-(E)-butenyl 4-diphosphate + H+ + NADH => H2O + Isopentenyl diphosphate + NAD+  (cytosol)
   Genes: ABBFB_RS06410

10. all-trans-Heptaprenyltransferase, EC 2.5.1.90
   all-trans-Heptaprenyl diphosphate + Isopentenyl diphosphate => all-trans-Octaprenyl diphosphate + Diphosphate  (cytosol)

11. trans-hexaprenyltranstransferase, EC 2.5.1.30
   all-trans-Hexaprenyl diphosphate + Isopentenyl diphosphate => all-trans-Heptaprenyl diphosphate + Diphosphate  (cytosol)

12. Hexaprenyl-pyrophosphate-synthase, EC 2.5.1.83
   Farnesyl diphosphate + 3 Isopentenyl diphosphate => all-trans-Hexaprenyl diphosphate + 3 Diphosphate  (cytosol)

13. isopentenyl-diphosphateNAD(P)+ oxidoreductase, EC 1.17.1.2
   1-hydroxy-2-methyl-2-(E)-butenyl 4-diphosphate + H+ + NADPH => H2O + Isopentenyl diphosphate + NADP+  (cytosol)
   Genes: ABBFB_RS06410

14. solanesyl-diphosphate:4-hydroxybenzoate nonaprenyltransferase
   4-hydroxybenzoate + all-trans-Nonaprenyl diphosphate; solanesyl diphosphate <=> Nonaprenyl-4-hydroxybenzoate + Diphosphate  (cytosol)
   Genes: ABBFB_RS09095

Subsystem: Terpenoid backbone biosynthesis